One subsystem of Path2Models BMID000000140632, a genome-scale metabolic model of Prochlorococcus marinus (strain AS9601): 10 reactions and 10 genes.
The model assigns no subsystems; reactions are grouped by the KEGG pathway of their KEGG reaction, so a group may be only a fragment of its pathway. Arrows are two-way because the pipeline did not curate directions.

reaction | equation | compartment | EC | gene rule | PMID
Thiamin hydrolase | H2O + Thiamine <-> H(+) + 4-amino-5-hydroxymethyl-2-methylpyrimidine + 5-(2-hydroxyethyl)-4-methylthiazole | intracellular | 3.5.99.2 | A9601_03941 | -
R03472 | 4-amino-5-hydroxymethyl-2-methylpyrimidine <-> 5-amino-1-(5-phosphonato-D-ribosyl)imidazol-3-ium | intracellular | - | A9601_18211 | -
ATP:4-amino-5-hydroxymethyl-2-methylpyrimidine 5-phosphotransferase | H(+) + ADP + 4-amino-2-methyl-5-phosphonatomethylpyrimidine(2-) <-> ATP + 4-amino-5-hydroxymethyl-2-methylpyrimidine | intracellular | 2.7.1.49 | A9601_03951 | -
glycine oxidase | 2-iminoacetate <-> glycine | intracellular | 1.4.3.19 | A9601_00481 | -
L-cysteine:[ThiI] sulfurtransferase | L-cysteine zwitterion + [Enzyme]-cysteine <-> L-alanine zwitterion + [Enzyme]-S-sulfanylcysteine | intracellular | 2.8.1.7 | A9601_00821 or A9601_01881 or A9601_09741 | -
ATP:4-amino-2-methyl-5-phosphomethylpyrimidine phosphotransferase | 2-Methyl-4-amino-5-hydroxymethylpyrimidine diphosphate + ADP <-> ATP + 4-amino-2-methyl-5-phosphonatomethylpyrimidine(2-) | intracellular | 2.7.4.7 | A9601_03951 | -
2-methyl-4-amino-5-hydroxymethylpyrimidine-diphosphate:4-methyl-5-(2-phosphoethyl)-thiazole 2-methyl-4-aminopyridine-5-methenyltransferase | H(+) + 2-Methyl-4-amino-5-hydroxymethylpyrimidine diphosphate + 4-methyl-5-(2-phosphonatooxyethyl)thiazole(2-) <-> diphosphate(3-) + thiamine(1+) monophosphate(2-) | intracellular | 2.5.1.3 | A9601_14731 | -
ATP:thiamin-phosphate phosphotransferase | ATP + thiamine(1+) monophosphate(2-) <-> ADP + Thiamine diphosphate | intracellular | 2.7.4.16 | A9601_00231 | -
Thiamin diphosphate phosphohydrolase | H2O + Thiamine diphosphate <-> H(+) + thiamine(1+) monophosphate(2-) + phosphate | intracellular | 3.6.1.15 | A9601_00231 | -
1-Deoxy-D-xylulose-5-phosphate pyruvate-lyase (carboxylating) | H(+) + pyruvate + D-glyceraldehyde 3-phosphate <-> CO(2) + 1-deoxy-D-xylulose 5-phosphate(2-) | intracellular | 2.2.1.7 | A9601_09541 | -

Genes: A9601_00231, A9601_03941, A9601_00481, A9601_00821, A9601_01881, A9601_09741, A9601_18211, A9601_03951, A9601_14731, A9601_09541

Subsystem: Thiamine metabolism